One subsystem of AGORA2 Streptococcus pneumoniae GA43380, a genome-scale metabolic model of Streptococcus pneumoniae GA43380, version 2.01: 9 reactions and 12 genes.

1. tRNA uracil 4-sulfurtransferase
   Adenylyl-[ThiS protein] + S-sulfanylcysteine-[IscS protein] + Nicotinamide adenine dinucleotide phosphate - reduced ⇌ AMP + HS-[IscS protein] + Nicotinamide adenine dinucleotide phosphate + Thiocarboxy-[ThiS protein]  (cytosol)
   Genes: 760819.3.1614_15.peg

2. thiazole phosphate synthesis
   ATP + L-cysteine + 1-deoxy-D-xylulose 5-phosphate + L-tyrosine → 4-Hydroxy-benzyl alcohol + 4-Methyl-5-(2-phosphoethyl)-thiazole + L-alanine + AMP + Carbon dioxide + Water + proton + Diphosphate  (cytosol)
   Genes: unknown genes and SPAR78_RS08550 and unknown genes

3. thiamine-phosphate diphosphorylase, EC 2.5.1.3
   2-Methyl-4-amino-5-hydroxymethylpyrimidine diphosphate + 4-Methyl-5-(2-phosphoethyl)-thiazole + proton → Diphosphate + Thiamin monophosphate  (cytosol)
   Genes: SPAR78_RS06735 or SPAR78_RS06770

4. Thiamine-phosphate diphosphorylase
   2-Methyl-4-amino-5-hydroxymethylpyrimidine diphosphate + 4-Methyl-5-[2-(phosphonooxy)ethyl]-1,3-thiazole-2-carboxylate + 2 proton ⇌ Carbon dioxide + Diphosphate + Thiamin monophosphate  (cytosol)
   Genes: 760819.3.690_5.peg or 760819.3.697_5.peg

5. Thiamin Pyrophosphokinase (Ec 2.7.6.2)
   ATP + Thiamin → AMP + proton + Thiamine diphosphate  (cytosol)
   Genes: SPAR78_RS12435

6. thiaminase, EC 3.5.99.2
   Water + Thiamin → 4-Amino-5-hydroxymethyl-2-methylpyrimidine + 4-Methyl-5-(2-hydroxyethyl)-thiazole + proton  (cytosol)
   Genes: SPAR78_RS06755

7. hydroxymethylpyrimidine kinase (ATP), EC 2.7.1.49
   4-Amino-5-hydroxymethyl-2-methylpyrimidine + ATP → 4-Amino-2-methyl-5-phosphomethylpyrimidine + ADP + proton  (cytosol)
   Genes: SPAR78_RS06775

8. phosphomethylpyrimidine kinase, EC 2.7.4.7
   4-Amino-2-methyl-5-phosphomethylpyrimidine + ATP → 2-Methyl-4-amino-5-hydroxymethylpyrimidine diphosphate + ADP  (cytosol)
   Genes: 760819.3.698_18.peg

9. hydroxyethylthiazole kinase, EC 2.7.1.50
   4-Methyl-5-(2-hydroxyethyl)-thiazole + ATP → 4-Methyl-5-(2-phosphoethyl)-thiazole + ADP + proton  (cytosol)
   Genes: SPAR78_RS06730 or SPAR78_RS06765

Subsystem: Thiamine metabolism